Pathway: Galactose metabolism - Bacillus velezensis UCMB5036
KEGG pathway baml00052
Organism: Bacillus velezensis UCMB5036 (Prokaryotes > Bacteria > Bacilli > Bacillus)
Projected from a reference pathway through KEGG orthologs, so not all of it need apply to this organism.
Class: Metabolism > Carbohydrate metabolism

## Galactose degradation, Leloir pathway, galactose => alpha-D-glucose-1P (module M00632, complete in this genome)
Step 1: D-Galactose <=> alpha-D-Galactose (R10619, EC 5.1.3.3). Catalysed by aldose 1-epimerase: galM (BAM5036_1785).
Step 2: alpha-D-Galactose => alpha-D-Galactose 1-phosphate. ATP + alpha-D-Galactose <=> ADP + alpha-D-Galactose 1-phosphate (R01092, EC 2.7.1.6). Catalysed by galactokinase: galK1 (BAM5036_1121), galK (BAM5036_3466).
Step 3: alpha-D-Galactose 1-phosphate + UDP-glucose <=> UDP-alpha-D-galactose + D-Glucose 1-phosphate. UDP-glucose + alpha-D-Galactose 1-phosphate <=> D-Glucose 1-phosphate + UDP-alpha-D-galactose (R00955, EC 2.7.7.12). Catalysed by UDPglucose--hexose-1-phosphate uridylyltransferase: galT1 (BAM5036_1119), galT (BAM5036_3465).
Step 4: UDP-alpha-D-galactose <=> UDP-glucose. UDP-glucose <=> UDP-alpha-D-galactose (R00291, EC 5.1.3.2). Catalysed by UDP-glucose 4-epimerase: galE1 (BAM5036_1120), galE (BAM5036_3528).

## Further reactions
D-Tagatose 6-phosphate <=> D-Tagatose 1,6-bisphosphate. D-Tagatose 6-phosphate + ATP <=> D-Tagatose 1,6-bisphosphate + ADP (R03236, EC 2.7.1.11). Catalysed by 6-phosphofructokinase 1: pfkA (BAM5036_2565).
D-Tagatose 6-phosphate <=> D-Tagatose 1,6-bisphosphate. CTP + D-Tagatose 6-phosphate <=> CDP + D-Tagatose 1,6-bisphosphate (R03237, EC 2.7.1.11). Catalysed by 6-phosphofructokinase 1: pfkA.
D-Tagatose 6-phosphate <=> D-Tagatose 1,6-bisphosphate. UTP + D-Tagatose 6-phosphate <=> UDP + D-Tagatose 1,6-bisphosphate (R03238, EC 2.7.1.11). Catalysed by 6-phosphofructokinase 1: pfkA.
D-Tagatose 6-phosphate <=> D-Tagatose 1,6-bisphosphate. ITP + D-Tagatose 6-phosphate <=> IDP + D-Tagatose 1,6-bisphosphate (R03239, EC 2.7.1.11). Catalysed by 6-phosphofructokinase 1: pfkA.
alpha-D-Glucose <=> alpha-D-Glucose 6-phosphate. ATP + alpha-D-Glucose <=> ADP + alpha-D-Glucose 6-phosphate (R01786, EC 2.7.1.2). Catalysed by glucokinase: glcK (BAM5036_2239).
Lactose => Lactose 6'-phosphate. Protein N(pi)-phospho-L-histidine + Lactose <=> Protein histidine + Lactose 6'-phosphate (R04393, EC 2.7.1.207). Catalysed by lactose PTS system EIIA component: lacF (BAM5036_1123); lactose PTS system EIICB component: lacE (BAM5036_1122).
Lactose 6'-phosphate => D-Galactose 6-phosphate. Lactose 6'-phosphate + H2O <=> beta-D-Glucose + D-Galactose 6-phosphate (R03256, EC 3.2.1.85). Catalysed by 6-phospho-beta-galactosidase: lacG (BAM5036_1124).
alpha-D-Galactosyl-(1->3)-1D-myo-inositol <=> D-Galactose + myo-Inositol. alpha-D-Galactosyl-(1->3)-1D-myo-inositol + H2O <=> myo-Inositol + D-Galactose (R01194, EC 3.2.1.22). Catalysed by alpha-galactosidase: melA (BAM5036_2661).
Raffinose => Sucrose. Raffinose + H2O <=> D-Galactose + Sucrose (R01103, EC 3.2.1.22). Catalysed by alpha-galactosidase: melA.
Sucrose => D-Glucose + D-Fructose. Sucrose + H2O <=> D-Fructose + D-Glucose (R00801, EC 3.2.1.10, 3.2.1.20, 3.2.1.26). Catalysed by oligo-1,6-glucosidase: ycdG (BAM5036_0269); alpha-glucosidase: yugT (BAM5036_2748); beta-fructofuranosidase: cscA (BAM5036_3094), sacA (BAM5036_3451).
Raffinose => Melibiose. Raffinose + H2O <=> Melibiose + D-Fructose (R02410, EC 3.2.1.26). Catalysed by beta-fructofuranosidase: cscA, sacA.
Melibiose => D-Galactose + D-Glucose. Melibiose + H2O <=> D-Galactose + D-Glucose (R01101, EC 3.2.1.22). Catalysed by alpha-galactosidase: melA.
Stachyose => D-Galactose + Raffinose. Stachyose + H2O <=> Raffinose + D-Galactose (R03634, EC 3.2.1.22). Catalysed by alpha-galactosidase: melA.
Stachyose => D-Gal alpha 1->6D-Gal alpha 1->6D-Glucose. Stachyose + H2O <=> D-Gal alpha 1->6D-Gal alpha 1->6D-Glucose + D-Fructose (R03635, EC 3.2.1.26). Catalysed by beta-fructofuranosidase: cscA, sacA.
D-Gal alpha 1->6D-Gal alpha 1->6D-Glucose => Melibiose + D-Galactose. D-Gal alpha 1->6D-Gal alpha 1->6D-Glucose + H2O <=> D-Galactose + Melibiose (R05549, EC 3.2.1.22). Catalysed by alpha-galactosidase: melA.
D-Glucose 1-phosphate <=> UDP-glucose. UTP + D-Glucose 1-phosphate <=> Diphosphate + UDP-glucose (R00289, EC 2.7.7.9). Catalysed by UTP--glucose-1-phosphate uridylyltransferase: yngB (BAM5036_1768), gtaB (BAM5036_3205).
D-Glucose 1-phosphate <=> alpha-D-Glucose 6-phosphate (R00959, EC 5.4.2.2). Catalysed by phosphoglucomutase: yhxB (BAM5036_0859).
3-beta-D-Galactosyl-sn-glycerol <=> Glycerol + D-Galactose. 3-beta-D-Galactosyl-sn-glycerol + H2O <=> D-Galactose + Glycerol (R01104, EC 3.2.1.22). Catalysed by alpha-galactosidase: melA.
Epimelibiose <=> D-Mannose + D-Galactose. Epimelibiose + H2O <=> D-Mannose + D-Galactose (R01329, EC 3.2.1.22). Catalysed by alpha-galactosidase: melA.
Melibiitol <=> D-Sorbitol + D-Galactose. Melibiitol + H2O <=> D-Sorbitol + D-Galactose (R02926, EC 3.2.1.22). Catalysed by alpha-galactosidase: melA.

## Modules complete in this genome
Galactose degradation, Leloir pathway, galactose => alpha-D-glucose-1P (M00632)
UDP-Gal biosynthesis, Gal => UDP-Gal (M00554)
